ME_matrix_GlcAer_WT (opencobra/cobratoolbox): Reactions with no subsystem (part 288 of 494)
Organism: an organism or community that the file does not name
61636 reactions.

- b1250_mRNA_1 + 12 fmet_tRNA_met + 12 H2O + 12 rib_30_ini + 12 rib_50 -> 12 IF1_inact + 12 IF2-GDP + 12 IF3_inact + 12 H+ + 12 Phosphate + rib_ini_b1250_12. tl_ini_b1250_12_rib, no gene assigned.
- b1250_mRNA_1 + fmet_tRNA_met + H2O + rib_30_ini + rib_50 -> IF1_inact + IF2-GDP + IF3_inact + H+ + Phosphate + rib_ini_b1250_1. tl_ini_b1250_1_rib, no gene assigned.
- b1250_mRNA_1 + 24 fmet_tRNA_met + 24 H2O + 24 rib_30_ini + 24 rib_50 -> 24 IF1_inact + 24 IF2-GDP + 24 IF3_inact + 24 H+ + 24 Phosphate + rib_ini_b1250_24. tl_ini_b1250_24_rib, no gene assigned.
- RNAP_54 + TU0-4404_DNA_act + 5 ATP C10H12N5O13P3 + 3 CTP C9H12N3O14P3 + 2 GTP C10H12N5O14P3 + 6 UTP C9H11N2O15P3 -> RpoN_mono_inact + 15 Diphosphate + transcr_ini_TU0-4404_cplx. tscr_ini_TU0-4404, no gene assigned.
- GreA_mono + GreB_mono + Mfd_mono + NusA_mono + NusG_mono + Rho_hexa + RpoZ_mono + transcr_ini_TU0-4404_cplx <-> transcr_elo_TU0-4404_cplx. tscr_elo_TU0-4404_ini_rho_dep, no gene assigned.
- 252 ATP C10H12N5O13P3 + 353 CTP C9H12N3O14P3 + 381 GTP C10H12N5O14P3 + 3 H2O + transcr_elo_TU0-4404_cplx + 387 UTP C9H11N2O15P3 -> GreA_mono_inact + GreB_mono_inact + Mfd_mono_inact + NusA_mono_inact + NusG_mono_inact + Rho_hexa_inact + RpoZ_mono_inact + TU0-4404_DNA_neu + 3 ADP C10H12N5O10P2 + b1296_mRNA + 3 H+ + hRNAP_inact + 3 Phosphate + 1370 Diphosphate. tscr_elo_term_TU0-4404_rho_dep, no gene assigned.
- TU0-4404_DNA_neu -> TU0-4404_DNA_act. TU0-4404_DNA_act_bind, no gene assigned.
- b1296_mRNA -> b1296_mRNA_1. b1296_mRNA_CONV, no gene assigned.
- b1296_mRNA_1 + 13 fmet_tRNA_met + 13 H2O + 13 rib_30_ini + 13 rib_50 -> 13 IF1_inact + 13 IF2-GDP + 13 IF3_inact + 13 H+ + 13 Phosphate + rib_ini_b1296_13. tl_ini_b1296_13_rib, no gene assigned.
- b1296_mRNA_1 + fmet_tRNA_met + H2O + rib_30_ini + rib_50 -> IF1_inact + IF2-GDP + IF3_inact + H+ + Phosphate + rib_ini_b1296_1. tl_ini_b1296_1_rib, no gene assigned.
- b1296_mRNA_1 + 27 fmet_tRNA_met + 27 H2O + 27 rib_30_ini + 27 rib_50 -> 27 IF1_inact + 27 IF2-GDP + 27 IF3_inact + 27 H+ + 27 Phosphate + rib_ini_b1296_27. tl_ini_b1296_27_rib, no gene assigned.
- RNAP_54 + TU0-4483_DNA_act + 8 ATP C10H12N5O13P3 + CTP C9H12N3O14P3 + 3 GTP C10H12N5O14P3 + 4 UTP C9H11N2O15P3 -> RpoN_mono_inact + 15 Diphosphate + transcr_ini_TU0-4483_cplx. tscr_ini_TU0-4483, no gene assigned.
- GreA_mono + GreB_mono + Mfd_mono + NusA_mono + NusG_mono + RpoZ_mono + transcr_ini_TU0-4483_cplx <-> transcr_elo_TU0-4483_cplx. tscr_elo_TU0-4483_ini, no gene assigned.
- 100 ATP C10H12N5O13P3 + 87 CTP C9H12N3O14P3 + 135 GTP C10H12N5O14P3 + transcr_elo_TU0-4483_cplx + 112 UTP C9H11N2O15P3 -> GreA_mono_inact + GreB_mono_inact + Mfd_mono_inact + NusA_mono_inact + NusG_mono_inact + RpoZ_mono_inact + TU0-4483_DNA_neu + b4090_mRNA + hRNAP_inact + 434 Diphosphate. tscr_elo_term_TU0-4483, no gene assigned.
- TU0-4483_DNA_neu -> TU0-4483_DNA_act. TU0-4483_DNA_act_bind, no gene assigned.
- b4090_mRNA -> b4090_mRNA_1. b4090_mRNA_CONV, no gene assigned.
- b4090_mRNA_1 + fmet_tRNA_met + H2O + rib_30_ini + rib_50 -> IF1_inact + IF2-GDP + IF3_inact + H+ + Phosphate + rib_ini_b4090_1. tl_ini_b4090_1_rib, no gene assigned.
- b4090_mRNA_1 + 4 fmet_tRNA_met + 4 H2O + 4 rib_30_ini + 4 rib_50 -> 4 IF1_inact + 4 IF2-GDP + 4 IF3_inact + 4 H+ + 4 Phosphate + rib_ini_b4090_4. tl_ini_b4090_4_rib, no gene assigned.
- b4090_mRNA_1 + 8 fmet_tRNA_met + 8 H2O + 8 rib_30_ini + 8 rib_50 -> 8 IF1_inact + 8 IF2-GDP + 8 IF3_inact + 8 H+ + 8 Phosphate + rib_ini_b4090_8. tl_ini_b4090_8_rib, no gene assigned.
- RNAP_54 + TU0-5003_DNA_act + 5 ATP C10H12N5O13P3 + 3 CTP C9H12N3O14P3 + 2 GTP C10H12N5O14P3 + 6 UTP C9H11N2O15P3 -> RpoN_mono_inact + 15 Diphosphate + transcr_ini_TU0-5003_cplx. tscr_ini_TU0-5003, no gene assigned.
- GreA_mono + GreB_mono + Mfd_mono + NusA_mono + NusG_mono + Rho_hexa + RpoZ_mono + transcr_ini_TU0-5003_cplx <-> transcr_elo_TU0-5003_cplx. tscr_elo_TU0-5003_ini_rho_dep, no gene assigned.
- 77 ATP C10H12N5O13P3 + 57 CTP C9H12N3O14P3 + 81 GTP C10H12N5O14P3 + 3 H2O + transcr_elo_TU0-5003_cplx + 66 UTP C9H11N2O15P3 -> GreA_mono_inact + GreB_mono_inact + Mfd_mono_inact + NusA_mono_inact + NusG_mono_inact + Rho_hexa_inact + RpoZ_mono_inact + TU0-5003_DNA_neu + 3 ADP C10H12N5O10P2 + b4142_mRNA + 3 H+ + hRNAP_inact + 3 Phosphate + 278 Diphosphate. tscr_elo_term_TU0-5003_rho_dep, no gene assigned.
- TU0-5003_DNA_neu -> TU0-5003_DNA_act. TU0-5003_DNA_act_bind, no gene assigned.
- b4142_mRNA -> b4142_mRNA_1. b4142_mRNA_CONV, no gene assigned.
- b4142_mRNA_1 + fmet_tRNA_met + H2O + rib_30_ini + rib_50 -> IF1_inact + IF2-GDP + IF3_inact + H+ + Phosphate + rib_ini_b4142_1. tl_ini_b4142_1_rib, no gene assigned.
- b4142_mRNA_1 + 2 fmet_tRNA_met + 2 H2O + 2 rib_30_ini + 2 rib_50 -> 2 IF1_inact + 2 IF2-GDP + 2 IF3_inact + 2 H+ + 2 Phosphate + rib_ini_b4142_2. tl_ini_b4142_2_rib, no gene assigned.
- b4142_mRNA_1 + 5 fmet_tRNA_met + 5 H2O + 5 rib_30_ini + 5 rib_50 -> 5 IF1_inact + 5 IF2-GDP + 5 IF3_inact + 5 H+ + 5 Phosphate + rib_ini_b4142_5. tl_ini_b4142_5_rib, no gene assigned.
- RNAP_54 + TU00115_DNA_act + 5 ATP C10H12N5O13P3 + 3 CTP C9H12N3O14P3 + 5 GTP C10H12N5O14P3 + 3 UTP C9H11N2O15P3 -> RpoN_mono_inact + 15 Diphosphate + transcr_ini_TU00115_cplx. tscr_ini_TU00115, no gene assigned.
- GreA_mono + GreB_mono + Mfd_mono + NusA_mono + NusG_mono + Rho_hexa + RpoZ_mono + transcr_ini_TU00115_cplx <-> transcr_elo_TU00115_cplx. tscr_elo_TU00115_ini_rho_dep, no gene assigned.
- 846 ATP C10H12N5O13P3 + 1044 CTP C9H12N3O14P3 + 1109 GTP C10H12N5O14P3 + 3 H2O + transcr_elo_TU00115_cplx + 746 UTP C9H11N2O15P3 -> GreA_mono_inact + GreB_mono_inact + Mfd_mono_inact + NusA_mono_inact + NusG_mono_inact + Rho_hexa_inact + RpoZ_mono_inact + TU00115_DNA_neu + TU00115_mRNA + 3 ADP C10H12N5O10P2 + 3 H+ + hRNAP_inact + 3 Phosphate + 3742 Diphosphate. tscr_elo_term_TU00115_rho_dep, no gene assigned.
- TU00115_DNA_neu -> TU00115_DNA_act. TU00115_DNA_act_bind, no gene assigned.
- RNase_III_dim + TU00115_mRNA <-> TU00115_mRNA_cleav_cplx. TU00115_cleavage_cplx, no gene assigned.
- TU00115_mRNA_cleav_cplx + 28 H2O -> RNase_III_dim_inact + 6 AMP C10H12N5O7P + b0311_mRNA + b0312_mRNA + b0313_mRNA + 5 CMP C9H12N3O8P + 10 GMP C10H12N5O8P + 28 H+ + 5 UMP C9H11N2O9P. TU00115_cleavage, no gene assigned.
- b0311_mRNA -> b0311_mRNA_1. b0311_mRNA_CONV, no gene assigned.
- b0311_mRNA_1 + 16 fmet_tRNA_met + 16 H2O + 16 rib_30_ini + 16 rib_50 -> 16 IF1_inact + 16 IF2-GDP + 16 IF3_inact + 16 H+ + 16 Phosphate + rib_ini_b0311_16. tl_ini_b0311_16_rib, no gene assigned.
- b0311_mRNA_1 + fmet_tRNA_met + H2O + rib_30_ini + rib_50 -> IF1_inact + IF2-GDP + IF3_inact + H+ + Phosphate + rib_ini_b0311_1. tl_ini_b0311_1_rib, no gene assigned.
- b0311_mRNA_1 + 32 fmet_tRNA_met + 32 H2O + 32 rib_30_ini + 32 rib_50 -> 32 IF1_inact + 32 IF2-GDP + 32 IF3_inact + 32 H+ + 32 Phosphate + rib_ini_b0311_32. tl_ini_b0311_32_rib, no gene assigned.
- b0312_mRNA -> b0312_mRNA_1. b0312_mRNA_CONV, no gene assigned.
- b0312_mRNA_1 + 14 fmet_tRNA_met + 14 H2O + 14 rib_30_ini + 14 rib_50 -> 14 IF1_inact + 14 IF2-GDP + 14 IF3_inact + 14 H+ + 14 Phosphate + rib_ini_b0312_14. tl_ini_b0312_14_rib, no gene assigned.
- b0312_mRNA_1 + fmet_tRNA_met + H2O + rib_30_ini + rib_50 -> IF1_inact + IF2-GDP + IF3_inact + H+ + Phosphate + rib_ini_b0312_1. tl_ini_b0312_1_rib, no gene assigned.
- b0312_mRNA_1 + 28 fmet_tRNA_met + 28 H2O + 28 rib_30_ini + 28 rib_50 -> 28 IF1_inact + 28 IF2-GDP + 28 IF3_inact + 28 H+ + 28 Phosphate + rib_ini_b0312_28. tl_ini_b0312_28_rib, no gene assigned.
- b0313_mRNA -> b0313_mRNA_1. b0313_mRNA_CONV, no gene assigned.
- b0313_mRNA_1 + 11 fmet_tRNA_met + 11 H2O + 11 rib_30_ini + 11 rib_50 -> 11 IF1_inact + 11 IF2-GDP + 11 IF3_inact + 11 H+ + 11 Phosphate + rib_ini_b0313_11. tl_ini_b0313_11_rib, no gene assigned.
- b0313_mRNA_1 + fmet_tRNA_met + H2O + rib_30_ini + rib_50 -> IF1_inact + IF2-GDP + IF3_inact + H+ + Phosphate + rib_ini_b0313_1. tl_ini_b0313_1_rib, no gene assigned.
- b0313_mRNA_1 + 5 fmet_tRNA_met + 5 H2O + 5 rib_30_ini + 5 rib_50 -> 5 IF1_inact + 5 IF2-GDP + 5 IF3_inact + 5 H+ + 5 Phosphate + rib_ini_b0313_5. tl_ini_b0313_5_rib, no gene assigned.
- RNAP_54 + TU00153_DNA_act + 6 ATP C10H12N5O13P3 + CTP C9H12N3O14P3 + 4 GTP C10H12N5O14P3 + 5 UTP C9H11N2O15P3 -> RpoN_mono_inact + 15 Diphosphate + transcr_ini_TU00153_cplx. tscr_ini_TU00153, no gene assigned.
- GreA_mono + GreB_mono + Mfd_mono + NusA_mono + NusG_mono + RpoZ_mono + transcr_ini_TU00153_cplx <-> transcr_elo_TU00153_cplx. tscr_elo_TU00153_ini, no gene assigned.
- 1598 ATP C10H12N5O13P3 + 2106 CTP C9H12N3O14P3 + 2323 GTP C10H12N5O14P3 + transcr_elo_TU00153_cplx + 1820 UTP C9H11N2O15P3 -> GreA_mono_inact + GreB_mono_inact + Mfd_mono_inact + NusA_mono_inact + NusG_mono_inact + RpoZ_mono_inact + TU00153_DNA_neu + TU00153_mRNA + hRNAP_inact + 7847 Diphosphate. tscr_elo_term_TU00153, no gene assigned.
- TU00153_DNA_neu -> TU00153_DNA_act. TU00153_DNA_act_bind, no gene assigned.
- RNase_III_dim + TU00153_mRNA <-> TU00153_mRNA_cleav_cplx. TU00153_cleavage_cplx, no gene assigned.
- TU00153_mRNA_cleav_cplx + 160 H2O -> RNase_III_dim_inact + 35 AMP C10H12N5O7P + b2717_mRNA + b2718_mRNA + b2719_mRNA + b2720_mRNA + b2721_mRNA + b2722_mRNA + b2723_mRNA + b2724_mRNA + b2725_mRNA + 29 CMP C9H12N3O8P + 46 GMP C10H12N5O8P + 160 H+ + 42 UMP C9H11N2O9P. TU00153_cleavage, no gene assigned.
- b2717_mRNA -> b2717_mRNA_1. b2717_mRNA_CONV, no gene assigned.
- b2717_mRNA_1 + fmet_tRNA_met + H2O + rib_30_ini + rib_50 -> IF1_inact + IF2-GDP + IF3_inact + H+ + Phosphate + rib_ini_b2717_1. tl_ini_b2717_1_rib, no gene assigned.
- b2717_mRNA_1 + 4 fmet_tRNA_met + 4 H2O + 4 rib_30_ini + 4 rib_50 -> 4 IF1_inact + 4 IF2-GDP + 4 IF3_inact + 4 H+ + 4 Phosphate + rib_ini_b2717_4. tl_ini_b2717_4_rib, no gene assigned.
- b2717_mRNA_1 + 9 fmet_tRNA_met + 9 H2O + 9 rib_30_ini + 9 rib_50 -> 9 IF1_inact + 9 IF2-GDP + 9 IF3_inact + 9 H+ + 9 Phosphate + rib_ini_b2717_9. tl_ini_b2717_9_rib, no gene assigned.
- b2718_mRNA -> b2718_mRNA_1. b2718_mRNA_CONV, no gene assigned.
- b2718_mRNA_1 + fmet_tRNA_met + H2O + rib_30_ini + rib_50 -> IF1_inact + IF2-GDP + IF3_inact + H+ + Phosphate + rib_ini_b2718_1. tl_ini_b2718_1_rib, no gene assigned.
- b2718_mRNA_1 + 4 fmet_tRNA_met + 4 H2O + 4 rib_30_ini + 4 rib_50 -> 4 IF1_inact + 4 IF2-GDP + 4 IF3_inact + 4 H+ + 4 Phosphate + rib_ini_b2718_4. tl_ini_b2718_4_rib, no gene assigned.
- b2718_mRNA_1 + 8 fmet_tRNA_met + 8 H2O + 8 rib_30_ini + 8 rib_50 -> 8 IF1_inact + 8 IF2-GDP + 8 IF3_inact + 8 H+ + 8 Phosphate + rib_ini_b2718_8. tl_ini_b2718_8_rib, no gene assigned.
- b2719_mRNA -> b2719_mRNA_1. b2719_mRNA_CONV, no gene assigned.
- b2719_mRNA_1 + 15 fmet_tRNA_met + 15 H2O + 15 rib_30_ini + 15 rib_50 -> 15 IF1_inact + 15 IF2-GDP + 15 IF3_inact + 15 H+ + 15 Phosphate + rib_ini_b2719_15. tl_ini_b2719_15_rib, no gene assigned.
- b2719_mRNA_1 + fmet_tRNA_met + H2O + rib_30_ini + rib_50 -> IF1_inact + IF2-GDP + IF3_inact + H+ + Phosphate + rib_ini_b2719_1. tl_ini_b2719_1_rib, no gene assigned.
- b2719_mRNA_1 + 7 fmet_tRNA_met + 7 H2O + 7 rib_30_ini + 7 rib_50 -> 7 IF1_inact + 7 IF2-GDP + 7 IF3_inact + 7 H+ + 7 Phosphate + rib_ini_b2719_7. tl_ini_b2719_7_rib, no gene assigned.
- b2720_mRNA -> b2720_mRNA_1. b2720_mRNA_CONV, no gene assigned.
- b2720_mRNA_1 + 10 fmet_tRNA_met + 10 H2O + 10 rib_30_ini + 10 rib_50 -> 10 IF1_inact + 10 IF2-GDP + 10 IF3_inact + 10 H+ + 10 Phosphate + rib_ini_b2720_10. tl_ini_b2720_10_rib, no gene assigned.
- b2720_mRNA_1 + fmet_tRNA_met + H2O + rib_30_ini + rib_50 -> IF1_inact + IF2-GDP + IF3_inact + H+ + Phosphate + rib_ini_b2720_1. tl_ini_b2720_1_rib, no gene assigned.
- b2720_mRNA_1 + 5 fmet_tRNA_met + 5 H2O + 5 rib_30_ini + 5 rib_50 -> 5 IF1_inact + 5 IF2-GDP + 5 IF3_inact + 5 H+ + 5 Phosphate + rib_ini_b2720_5. tl_ini_b2720_5_rib, no gene assigned.
- b2721_mRNA -> b2721_mRNA_1. b2721_mRNA_CONV, no gene assigned.
- b2721_mRNA_1 + 16 fmet_tRNA_met + 16 H2O + 16 rib_30_ini + 16 rib_50 -> 16 IF1_inact + 16 IF2-GDP + 16 IF3_inact + 16 H+ + 16 Phosphate + rib_ini_b2721_16. tl_ini_b2721_16_rib, no gene assigned.
- b2721_mRNA_1 + fmet_tRNA_met + H2O + rib_30_ini + rib_50 -> IF1_inact + IF2-GDP + IF3_inact + H+ + Phosphate + rib_ini_b2721_1. tl_ini_b2721_1_rib, no gene assigned.
- b2721_mRNA_1 + 33 fmet_tRNA_met + 33 H2O + 33 rib_30_ini + 33 rib_50 -> 33 IF1_inact + 33 IF2-GDP + 33 IF3_inact + 33 H+ + 33 Phosphate + rib_ini_b2721_33. tl_ini_b2721_33_rib, no gene assigned.
- b2722_mRNA -> b2722_mRNA_1. b2722_mRNA_CONV, no gene assigned.
- b2722_mRNA_1 + 18 fmet_tRNA_met + 18 H2O + 18 rib_30_ini + 18 rib_50 -> 18 IF1_inact + 18 IF2-GDP + 18 IF3_inact + 18 H+ + 18 Phosphate + rib_ini_b2722_18. tl_ini_b2722_18_rib, no gene assigned.
- b2722_mRNA_1 + fmet_tRNA_met + H2O + rib_30_ini + rib_50 -> IF1_inact + IF2-GDP + IF3_inact + H+ + Phosphate + rib_ini_b2722_1. tl_ini_b2722_1_rib, no gene assigned.
- b2722_mRNA_1 + 9 fmet_tRNA_met + 9 H2O + 9 rib_30_ini + 9 rib_50 -> 9 IF1_inact + 9 IF2-GDP + 9 IF3_inact + 9 H+ + 9 Phosphate + rib_ini_b2722_9. tl_ini_b2722_9_rib, no gene assigned.
- b2723_mRNA -> b2723_mRNA_1. b2723_mRNA_CONV, no gene assigned.
- b2723_mRNA_1 + 17 fmet_tRNA_met + 17 H2O + 17 rib_30_ini + 17 rib_50 -> 17 IF1_inact + 17 IF2-GDP + 17 IF3_inact + 17 H+ + 17 Phosphate + rib_ini_b2723_17. tl_ini_b2723_17_rib, no gene assigned.
- b2723_mRNA_1 + fmet_tRNA_met + H2O + rib_30_ini + rib_50 -> IF1_inact + IF2-GDP + IF3_inact + H+ + Phosphate + rib_ini_b2723_1. tl_ini_b2723_1_rib, no gene assigned.
- b2723_mRNA_1 + 35 fmet_tRNA_met + 35 H2O + 35 rib_30_ini + 35 rib_50 -> 35 IF1_inact + 35 IF2-GDP + 35 IF3_inact + 35 H+ + 35 Phosphate + rib_ini_b2723_35. tl_ini_b2723_35_rib, no gene assigned.
- b2724_mRNA -> b2724_mRNA_1. b2724_mRNA_CONV, no gene assigned.
- b2724_mRNA_1 + 11 fmet_tRNA_met + 11 H2O + 11 rib_30_ini + 11 rib_50 -> 11 IF1_inact + 11 IF2-GDP + 11 IF3_inact + 11 H+ + 11 Phosphate + rib_ini_b2724_11. tl_ini_b2724_11_rib, no gene assigned.
- b2724_mRNA_1 + fmet_tRNA_met + H2O + rib_30_ini + rib_50 -> IF1_inact + IF2-GDP + IF3_inact + H+ + Phosphate + rib_ini_b2724_1. tl_ini_b2724_1_rib, no gene assigned.
- b2724_mRNA_1 + 5 fmet_tRNA_met + 5 H2O + 5 rib_30_ini + 5 rib_50 -> 5 IF1_inact + 5 IF2-GDP + 5 IF3_inact + 5 H+ + 5 Phosphate + rib_ini_b2724_5. tl_ini_b2724_5_rib, no gene assigned.
- b2725_mRNA -> b2725_mRNA_1. b2725_mRNA_CONV, no gene assigned.
- b2725_mRNA_1 + fmet_tRNA_met + H2O + rib_30_ini + rib_50 -> IF1_inact + IF2-GDP + IF3_inact + H+ + Phosphate + rib_ini_b2725_1. tl_ini_b2725_1_rib, no gene assigned.
- b2725_mRNA_1 + 4 fmet_tRNA_met + 4 H2O + 4 rib_30_ini + 4 rib_50 -> 4 IF1_inact + 4 IF2-GDP + 4 IF3_inact + 4 H+ + 4 Phosphate + rib_ini_b2725_4. tl_ini_b2725_4_rib, no gene assigned.
- b2725_mRNA_1 + 9 fmet_tRNA_met + 9 H2O + 9 rib_30_ini + 9 rib_50 -> 9 IF1_inact + 9 IF2-GDP + 9 IF3_inact + 9 H+ + 9 Phosphate + rib_ini_b2725_9. tl_ini_b2725_9_rib, no gene assigned.
- RNAP_54 + TU00155_DNA_act + 9 ATP C10H12N5O13P3 + CTP C9H12N3O14P3 + 4 GTP C10H12N5O14P3 + 2 UTP C9H11N2O15P3 -> RpoN_mono_inact + 15 Diphosphate + transcr_ini_TU00155_cplx. tscr_ini_TU00155, no gene assigned.
- GreA_mono + GreB_mono + Mfd_mono + NusA_mono + NusG_mono + Rho_hexa + RpoZ_mono + transcr_ini_TU00155_cplx <-> transcr_elo_TU00155_cplx. tscr_elo_TU00155_ini_rho_dep, no gene assigned.
- 304 ATP C10H12N5O13P3 + 339 CTP C9H12N3O14P3 + 414 GTP C10H12N5O14P3 + 3 H2O + transcr_elo_TU00155_cplx + 433 UTP C9H11N2O15P3 -> GreA_mono_inact + GreB_mono_inact + Mfd_mono_inact + NusA_mono_inact + NusG_mono_inact + Rho_hexa_inact + RpoZ_mono_inact + TU00155_DNA_neu + 3 ADP C10H12N5O10P2 + b4111_mRNA + 3 H+ + hRNAP_inact + 3 Phosphate + 1487 Diphosphate. tscr_elo_term_TU00155_rho_dep, no gene assigned.
- TU00155_DNA_neu -> TU00155_DNA_act. TU00155_DNA_act_bind, no gene assigned.
- b4111_mRNA -> b4111_mRNA_1. b4111_mRNA_CONV, no gene assigned.
- b4111_mRNA_1 + 14 fmet_tRNA_met + 14 H2O + 14 rib_30_ini + 14 rib_50 -> 14 IF1_inact + 14 IF2-GDP + 14 IF3_inact + 14 H+ + 14 Phosphate + rib_ini_b4111_14. tl_ini_b4111_14_rib, no gene assigned.
- b4111_mRNA_1 + fmet_tRNA_met + H2O + rib_30_ini + rib_50 -> IF1_inact + IF2-GDP + IF3_inact + H+ + Phosphate + rib_ini_b4111_1. tl_ini_b4111_1_rib, no gene assigned.
- b4111_mRNA_1 + 29 fmet_tRNA_met + 29 H2O + 29 rib_30_ini + 29 rib_50 -> 29 IF1_inact + 29 IF2-GDP + 29 IF3_inact + 29 H+ + 29 Phosphate + rib_ini_b4111_29. tl_ini_b4111_29_rib, no gene assigned.
- RNAP_54 + TU00173_DNA_act + 8 ATP C10H12N5O13P3 + 3 CTP C9H12N3O14P3 + 2 GTP C10H12N5O14P3 + 3 UTP C9H11N2O15P3 -> RpoN_mono_inact + 15 Diphosphate + transcr_ini_TU00173_cplx. tscr_ini_TU00173, no gene assigned.
- GreA_mono + GreB_mono + Mfd_mono + NusA_mono + NusG_mono + RpoZ_mono + transcr_ini_TU00173_cplx <-> transcr_elo_TU00173_cplx. tscr_elo_TU00173_ini, no gene assigned.
- 793 ATP C10H12N5O13P3 + 897 CTP C9H12N3O14P3 + 999 GTP C10H12N5O14P3 + transcr_elo_TU00173_cplx + 817 UTP C9H11N2O15P3 -> GreA_mono_inact + GreB_mono_inact + Mfd_mono_inact + NusA_mono_inact + NusG_mono_inact + RpoZ_mono_inact + TU00173_DNA_neu + TU00173_mRNA + hRNAP_inact + 3506 Diphosphate. tscr_elo_term_TU00173, no gene assigned.
- TU00173_DNA_neu -> TU00173_DNA_act. TU00173_DNA_act_bind, no gene assigned.
- RNase_III_dim + TU00173_mRNA <-> TU00173_mRNA_cleav_cplx. TU00173_cleavage_cplx, no gene assigned.
- TU00173_mRNA_cleav_cplx + 158 H2O -> RNase_III_dim_inact + 37 AMP C10H12N5O7P + b3925_mRNA + b3926_mRNA + b3927_mRNA + 48 CMP C9H12N3O8P + 32 GMP C10H12N5O8P + 158 H+ + 39 UMP C9H11N2O9P. TU00173_cleavage, no gene assigned.
- b3925_mRNA -> b3925_mRNA_1. b3925_mRNA_CONV, no gene assigned.
- b3925_mRNA_1 + 19 fmet_tRNA_met + 19 H2O + 19 rib_30_ini + 19 rib_50 -> 19 IF1_inact + 19 IF2-GDP + 19 IF3_inact + 19 H+ + 19 Phosphate + rib_ini_b3925_19. tl_ini_b3925_19_rib, no gene assigned.
- b3925_mRNA_1 + fmet_tRNA_met + H2O + rib_30_ini + rib_50 -> IF1_inact + IF2-GDP + IF3_inact + H+ + Phosphate + rib_ini_b3925_1. tl_ini_b3925_1_rib, no gene assigned.
- b3925_mRNA_1 + 9 fmet_tRNA_met + 9 H2O + 9 rib_30_ini + 9 rib_50 -> 9 IF1_inact + 9 IF2-GDP + 9 IF3_inact + 9 H+ + 9 Phosphate + rib_ini_b3925_9. tl_ini_b3925_9_rib, no gene assigned.
- b3926_mRNA -> b3926_mRNA_1. b3926_mRNA_CONV, no gene assigned.
- b3926_mRNA_1 + 14 fmet_tRNA_met + 14 H2O + 14 rib_30_ini + 14 rib_50 -> 14 IF1_inact + 14 IF2-GDP + 14 IF3_inact + 14 H+ + 14 Phosphate + rib_ini_b3926_14. tl_ini_b3926_14_rib, no gene assigned.
- b3926_mRNA_1 + fmet_tRNA_met + H2O + rib_30_ini + rib_50 -> IF1_inact + IF2-GDP + IF3_inact + H+ + Phosphate + rib_ini_b3926_1. tl_ini_b3926_1_rib, no gene assigned.
- b3926_mRNA_1 + 29 fmet_tRNA_met + 29 H2O + 29 rib_30_ini + 29 rib_50 -> 29 IF1_inact + 29 IF2-GDP + 29 IF3_inact + 29 H+ + 29 Phosphate + rib_ini_b3926_29. tl_ini_b3926_29_rib, no gene assigned.
- b3927_mRNA -> b3927_mRNA_1. b3927_mRNA_CONV, no gene assigned.
- b3927_mRNA_1 + 16 fmet_tRNA_met + 16 H2O + 16 rib_30_ini + 16 rib_50 -> 16 IF1_inact + 16 IF2-GDP + 16 IF3_inact + 16 H+ + 16 Phosphate + rib_ini_b3927_16. tl_ini_b3927_16_rib, no gene assigned.
- b3927_mRNA_1 + fmet_tRNA_met + H2O + rib_30_ini + rib_50 -> IF1_inact + IF2-GDP + IF3_inact + H+ + Phosphate + rib_ini_b3927_1. tl_ini_b3927_1_rib, no gene assigned.
- b3927_mRNA_1 + 8 fmet_tRNA_met + 8 H2O + 8 rib_30_ini + 8 rib_50 -> 8 IF1_inact + 8 IF2-GDP + 8 IF3_inact + 8 H+ + 8 Phosphate + rib_ini_b3927_8. tl_ini_b3927_8_rib, no gene assigned.
- RNAP_54 + TU00202_DNA_act + 6 ATP C10H12N5O13P3 + CTP C9H12N3O14P3 + 4 GTP C10H12N5O14P3 + 5 UTP C9H11N2O15P3 -> RpoN_mono_inact + 15 Diphosphate + transcr_ini_TU00202_cplx. tscr_ini_TU00202, no gene assigned.
- GreA_mono + GreB_mono + Mfd_mono + NusA_mono + NusG_mono + Rho_hexa + RpoZ_mono + transcr_ini_TU00202_cplx <-> transcr_elo_TU00202_cplx. tscr_elo_TU00202_ini_rho_dep, no gene assigned.
- 1059 ATP C10H12N5O13P3 + 1182 CTP C9H12N3O14P3 + 1310 GTP C10H12N5O14P3 + 3 H2O + transcr_elo_TU00202_cplx + 1109 UTP C9H11N2O15P3 -> GreA_mono_inact + GreB_mono_inact + Mfd_mono_inact + NusA_mono_inact + NusG_mono_inact + Rho_hexa_inact + RpoZ_mono_inact + TU00202_DNA_neu + TU00202_mRNA + 3 ADP C10H12N5O10P2 + 3 H+ + hRNAP_inact + 3 Phosphate + 4657 Diphosphate. tscr_elo_term_TU00202_rho_dep, no gene assigned.
- TU00202_DNA_neu -> TU00202_DNA_act. TU00202_DNA_act_bind, no gene assigned.
- RNase_III_dim + TU00202_mRNA <-> TU00202_mRNA_cleav_cplx. TU00202_cleavage_cplx, no gene assigned.
- TU00202_mRNA_cleav_cplx + 286 H2O -> RNase_III_dim_inact + 67 AMP C10H12N5O7P + b3724_mRNA + b3725_mRNA + b3726_mRNA + b3727_mRNA + b3728_mRNA + 74 CMP C9H12N3O8P + 74 GMP C10H12N5O8P + 286 H+ + 67 UMP C9H11N2O9P. TU00202_cleavage, no gene assigned.
- b3724_mRNA -> b3724_mRNA_1. b3724_mRNA_CONV, no gene assigned.
- b3724_mRNA_1 + 14 fmet_tRNA_met + 14 H2O + 14 rib_30_ini + 14 rib_50 -> 14 IF1_inact + 14 IF2-GDP + 14 IF3_inact + 14 H+ + 14 Phosphate + rib_ini_b3724_14. tl_ini_b3724_14_rib, no gene assigned.
- b3724_mRNA_1 + fmet_tRNA_met + H2O + rib_30_ini + rib_50 -> IF1_inact + IF2-GDP + IF3_inact + H+ + Phosphate + rib_ini_b3724_1. tl_ini_b3724_1_rib, no gene assigned.
- b3724_mRNA_1 + 7 fmet_tRNA_met + 7 H2O + 7 rib_30_ini + 7 rib_50 -> 7 IF1_inact + 7 IF2-GDP + 7 IF3_inact + 7 H+ + 7 Phosphate + rib_ini_b3724_7. tl_ini_b3724_7_rib, no gene assigned.
- b3725_mRNA -> b3725_mRNA_1. b3725_mRNA_CONV, no gene assigned.
- b3725_mRNA_1 + 15 fmet_tRNA_met + 15 H2O + 15 rib_30_ini + 15 rib_50 -> 15 IF1_inact + 15 IF2-GDP + 15 IF3_inact + 15 H+ + 15 Phosphate + rib_ini_b3725_15. tl_ini_b3725_15_rib, no gene assigned.
- b3725_mRNA_1 + fmet_tRNA_met + H2O + rib_30_ini + rib_50 -> IF1_inact + IF2-GDP + IF3_inact + H+ + Phosphate + rib_ini_b3725_1. tl_ini_b3725_1_rib, no gene assigned.
- b3725_mRNA_1 + 7 fmet_tRNA_met + 7 H2O + 7 rib_30_ini + 7 rib_50 -> 7 IF1_inact + 7 IF2-GDP + 7 IF3_inact + 7 H+ + 7 Phosphate + rib_ini_b3725_7. tl_ini_b3725_7_rib, no gene assigned.
- b3726_mRNA -> b3726_mRNA_1. b3726_mRNA_CONV, no gene assigned.
- b3726_mRNA_1 + 17 fmet_tRNA_met + 17 H2O + 17 rib_30_ini + 17 rib_50 -> 17 IF1_inact + 17 IF2-GDP + 17 IF3_inact + 17 H+ + 17 Phosphate + rib_ini_b3726_17. tl_ini_b3726_17_rib, no gene assigned.
- b3726_mRNA_1 + fmet_tRNA_met + H2O + rib_30_ini + rib_50 -> IF1_inact + IF2-GDP + IF3_inact + H+ + Phosphate + rib_ini_b3726_1. tl_ini_b3726_1_rib, no gene assigned.
- b3726_mRNA_1 + 8 fmet_tRNA_met + 8 H2O + 8 rib_30_ini + 8 rib_50 -> 8 IF1_inact + 8 IF2-GDP + 8 IF3_inact + 8 H+ + 8 Phosphate + rib_ini_b3726_8. tl_ini_b3726_8_rib, no gene assigned.
- b3727_mRNA -> b3727_mRNA_1. b3727_mRNA_CONV, no gene assigned.
- b3727_mRNA_1 + 18 fmet_tRNA_met + 18 H2O + 18 rib_30_ini + 18 rib_50 -> 18 IF1_inact + 18 IF2-GDP + 18 IF3_inact + 18 H+ + 18 Phosphate + rib_ini_b3727_18. tl_ini_b3727_18_rib, no gene assigned.
- b3727_mRNA_1 + fmet_tRNA_met + H2O + rib_30_ini + rib_50 -> IF1_inact + IF2-GDP + IF3_inact + H+ + Phosphate + rib_ini_b3727_1. tl_ini_b3727_1_rib, no gene assigned.
- b3727_mRNA_1 + 9 fmet_tRNA_met + 9 H2O + 9 rib_30_ini + 9 rib_50 -> 9 IF1_inact + 9 IF2-GDP + 9 IF3_inact + 9 H+ + 9 Phosphate + rib_ini_b3727_9. tl_ini_b3727_9_rib, no gene assigned.
- b3728_mRNA -> b3728_mRNA_1. b3728_mRNA_CONV, no gene assigned.
- b3728_mRNA_1 + 10 fmet_tRNA_met + 10 H2O + 10 rib_30_ini + 10 rib_50 -> 10 IF1_inact + 10 IF2-GDP + 10 IF3_inact + 10 H+ + 10 Phosphate + rib_ini_b3728_10. tl_ini_b3728_10_rib, no gene assigned.
- b3728_mRNA_1 + fmet_tRNA_met + H2O + rib_30_ini + rib_50 -> IF1_inact + IF2-GDP + IF3_inact + H+ + Phosphate + rib_ini_b3728_1. tl_ini_b3728_1_rib, no gene assigned.
- b3728_mRNA_1 + 20 fmet_tRNA_met + 20 H2O + 20 rib_30_ini + 20 rib_50 -> 20 IF1_inact + 20 IF2-GDP + 20 IF3_inact + 20 H+ + 20 Phosphate + rib_ini_b3728_20. tl_ini_b3728_20_rib, no gene assigned.
- RNAP_54 + TU00227_DNA_act + 6 ATP C10H12N5O13P3 + 3 CTP C9H12N3O14P3 + 2 GTP C10H12N5O14P3 + 5 UTP C9H11N2O15P3 -> RpoN_mono_inact + 15 Diphosphate + transcr_ini_TU00227_cplx. tscr_ini_TU00227, no gene assigned.
- GreA_mono + GreB_mono + Mfd_mono + NusA_mono + NusG_mono + RpoZ_mono + transcr_ini_TU00227_cplx <-> transcr_elo_TU00227_cplx. tscr_elo_TU00227_ini, no gene assigned.
- 552 ATP C10H12N5O13P3 + 611 CTP C9H12N3O14P3 + 732 GTP C10H12N5O14P3 + transcr_elo_TU00227_cplx + 579 UTP C9H11N2O15P3 -> GreA_mono_inact + GreB_mono_inact + Mfd_mono_inact + NusA_mono_inact + NusG_mono_inact + RpoZ_mono_inact + TU00227_DNA_neu + TU00227_mRNA + hRNAP_inact + 2474 Diphosphate. tscr_elo_term_TU00227, no gene assigned.
- TU00227_DNA_neu -> TU00227_DNA_act. TU00227_DNA_act_bind, no gene assigned.
- RNase_III_dim + TU00227_mRNA <-> TU00227_mRNA_cleav_cplx. TU00227_cleavage_cplx, no gene assigned.
- TU00227_mRNA_cleav_cplx + 37 H2O -> RNase_III_dim_inact + 14 AMP C10H12N5O7P + b1850_v3_mRNA + b1851_mRNA + 6 CMP C9H12N3O8P + 9 GMP C10H12N5O8P + 37 H+ + 7 UMP C9H11N2O9P. TU00227_cleavage, no gene assigned.
- b1850_v3_mRNA -> b1850_mRNA_1. b1850_v3_mRNA_CONV, no gene assigned.
- b1850_mRNA_1 + 12 fmet_tRNA_met + 12 H2O + 12 rib_30_ini + 12 rib_50 -> 12 IF1_inact + 12 IF2-GDP + 12 IF3_inact + 12 H+ + 12 Phosphate + rib_ini_b1850_12. tl_ini_b1850_12_rib, no gene assigned.
- b1850_mRNA_1 + fmet_tRNA_met + H2O + rib_30_ini + rib_50 -> IF1_inact + IF2-GDP + IF3_inact + H+ + Phosphate + rib_ini_b1850_1. tl_ini_b1850_1_rib, no gene assigned.
- b1850_mRNA_1 + 6 fmet_tRNA_met + 6 H2O + 6 rib_30_ini + 6 rib_50 -> 6 IF1_inact + 6 IF2-GDP + 6 IF3_inact + 6 H+ + 6 Phosphate + rib_ini_b1850_6. tl_ini_b1850_6_rib, no gene assigned.
- b1851_mRNA -> b1851_mRNA_1. b1851_mRNA_CONV, no gene assigned.
- b1851_mRNA_1 + 17 fmet_tRNA_met + 17 H2O + 17 rib_30_ini + 17 rib_50 -> 17 IF1_inact + 17 IF2-GDP + 17 IF3_inact + 17 H+ + 17 Phosphate + rib_ini_b1851_17. tl_ini_b1851_17_rib, no gene assigned.
- b1851_mRNA_1 + fmet_tRNA_met + H2O + rib_30_ini + rib_50 -> IF1_inact + IF2-GDP + IF3_inact + H+ + Phosphate + rib_ini_b1851_1. tl_ini_b1851_1_rib, no gene assigned.
- b1851_mRNA_1 + 35 fmet_tRNA_met + 35 H2O + 35 rib_30_ini + 35 rib_50 -> 35 IF1_inact + 35 IF2-GDP + 35 IF3_inact + 35 H+ + 35 Phosphate + rib_ini_b1851_35. tl_ini_b1851_35_rib, no gene assigned.
- RNAP_54 + TU00289_DNA_act + 7 ATP C10H12N5O13P3 + 2 CTP C9H12N3O14P3 + 4 GTP C10H12N5O14P3 + 3 UTP C9H11N2O15P3 -> RpoN_mono_inact + 15 Diphosphate + transcr_ini_TU00289_cplx. tscr_ini_TU00289, no gene assigned.
- GreA_mono + GreB_mono + Mfd_mono + NusA_mono + NusG_mono + Rho_hexa + RpoZ_mono + transcr_ini_TU00289_cplx <-> transcr_elo_TU00289_cplx. tscr_elo_TU00289_ini_rho_dep, no gene assigned.
- 1446 ATP C10H12N5O13P3 + 1666 CTP C9H12N3O14P3 + 1865 GTP C10H12N5O14P3 + 3 H2O + transcr_elo_TU00289_cplx + 1556 UTP C9H11N2O15P3 -> GreA_mono_inact + GreB_mono_inact + Mfd_mono_inact + NusA_mono_inact + NusG_mono_inact + Rho_hexa_inact + RpoZ_mono_inact + TU00289_DNA_neu + TU00289_mRNA + 3 ADP C10H12N5O10P2 + 3 H+ + hRNAP_inact + 3 Phosphate + 6530 Diphosphate. tscr_elo_term_TU00289_rho_dep, no gene assigned.
- TU00289_DNA_neu -> TU00289_DNA_act. TU00289_DNA_act_bind, no gene assigned.
- RNase_III_dim + TU00289_mRNA <-> TU00289_mRNA_cleav_cplx. TU00289_cleavage_cplx, no gene assigned.
- TU00289_mRNA_cleav_cplx + 21 H2O -> RNase_III_dim_inact + 4 AMP C10H12N5O7P + b2990_mRNA + b2991_mRNA + b2992_mRNA + b2993_mRNA + b2994_mRNA + b2995_mRNA + b2996_mRNA + b2997_mRNA + 4 CMP C9H12N3O8P + 3 GMP C10H12N5O8P + 21 H+ + 3 UMP C9H11N2O9P. TU00289_cleavage, no gene assigned.
- b2990_mRNA -> b2990_mRNA_1. b2990_mRNA_CONV, no gene assigned.
- b2990_mRNA_1 + fmet_tRNA_met + H2O + rib_30_ini + rib_50 -> IF1_inact + IF2-GDP + IF3_inact + H+ + Phosphate + rib_ini_b2990_1. tl_ini_b2990_1_rib, no gene assigned.
- b2990_mRNA_1 + 2 fmet_tRNA_met + 2 H2O + 2 rib_30_ini + 2 rib_50 -> 2 IF1_inact + 2 IF2-GDP + 2 IF3_inact + 2 H+ + 2 Phosphate + rib_ini_b2990_2. tl_ini_b2990_2_rib, no gene assigned.
- b2990_mRNA_1 + 4 fmet_tRNA_met + 4 H2O + 4 rib_30_ini + 4 rib_50 -> 4 IF1_inact + 4 IF2-GDP + 4 IF3_inact + 4 H+ + 4 Phosphate + rib_ini_b2990_4. tl_ini_b2990_4_rib, no gene assigned.
- b2991_mRNA -> b2991_mRNA_1. b2991_mRNA_CONV, no gene assigned.
- b2991_mRNA_1 + fmet_tRNA_met + H2O + rib_30_ini + rib_50 -> IF1_inact + IF2-GDP + IF3_inact + H+ + Phosphate + rib_ini_b2991_1. tl_ini_b2991_1_rib, no gene assigned.
- b2991_mRNA_1 + 3 fmet_tRNA_met + 3 H2O + 3 rib_30_ini + 3 rib_50 -> 3 IF1_inact + 3 IF2-GDP + 3 IF3_inact + 3 H+ + 3 Phosphate + rib_ini_b2991_3. tl_ini_b2991_3_rib, no gene assigned.
- b2991_mRNA_1 + 6 fmet_tRNA_met + 6 H2O + 6 rib_30_ini + 6 rib_50 -> 6 IF1_inact + 6 IF2-GDP + 6 IF3_inact + 6 H+ + 6 Phosphate + rib_ini_b2991_6. tl_ini_b2991_6_rib, no gene assigned.
- b2992_mRNA -> b2992_mRNA_1. b2992_mRNA_CONV, no gene assigned.
- b2992_mRNA_1 + fmet_tRNA_met + H2O + rib_30_ini + rib_50 -> IF1_inact + IF2-GDP + IF3_inact + H+ + Phosphate + rib_ini_b2992_1. tl_ini_b2992_1_rib, no gene assigned.
- b2992_mRNA_1 + 4 fmet_tRNA_met + 4 H2O + 4 rib_30_ini + 4 rib_50 -> 4 IF1_inact + 4 IF2-GDP + 4 IF3_inact + 4 H+ + 4 Phosphate + rib_ini_b2992_4. tl_ini_b2992_4_rib, no gene assigned.
- b2992_mRNA_1 + 9 fmet_tRNA_met + 9 H2O + 9 rib_30_ini + 9 rib_50 -> 9 IF1_inact + 9 IF2-GDP + 9 IF3_inact + 9 H+ + 9 Phosphate + rib_ini_b2992_9. tl_ini_b2992_9_rib, no gene assigned.
- b2993_mRNA -> b2993_mRNA_1. b2993_mRNA_CONV, no gene assigned.
- b2993_mRNA_1 + fmet_tRNA_met + H2O + rib_30_ini + rib_50 -> IF1_inact + IF2-GDP + IF3_inact + H+ + Phosphate + rib_ini_b2993_1. tl_ini_b2993_1_rib, no gene assigned.
- b2993_mRNA_1 + 4 fmet_tRNA_met + 4 H2O + 4 rib_30_ini + 4 rib_50 -> 4 IF1_inact + 4 IF2-GDP + 4 IF3_inact + 4 H+ + 4 Phosphate + rib_ini_b2993_4. tl_ini_b2993_4_rib, no gene assigned.
- b2993_mRNA_1 + 9 fmet_tRNA_met + 9 H2O + 9 rib_30_ini + 9 rib_50 -> 9 IF1_inact + 9 IF2-GDP + 9 IF3_inact + 9 H+ + 9 Phosphate + rib_ini_b2993_9. tl_ini_b2993_9_rib, no gene assigned.
- b2994_mRNA -> b2994_mRNA_1. b2994_mRNA_CONV, no gene assigned.
- b2994_mRNA_1 + 16 fmet_tRNA_met + 16 H2O + 16 rib_30_ini + 16 rib_50 -> 16 IF1_inact + 16 IF2-GDP + 16 IF3_inact + 16 H+ + 16 Phosphate + rib_ini_b2994_16. tl_ini_b2994_16_rib, no gene assigned.
- b2994_mRNA_1 + fmet_tRNA_met + H2O + rib_30_ini + rib_50 -> IF1_inact + IF2-GDP + IF3_inact + H+ + Phosphate + rib_ini_b2994_1. tl_ini_b2994_1_rib, no gene assigned.
- b2994_mRNA_1 + 33 fmet_tRNA_met + 33 H2O + 33 rib_30_ini + 33 rib_50 -> 33 IF1_inact + 33 IF2-GDP + 33 IF3_inact + 33 H+ + 33 Phosphate + rib_ini_b2994_33. tl_ini_b2994_33_rib, no gene assigned.
- b2995_mRNA -> b2995_mRNA_1. b2995_mRNA_CONV, no gene assigned.
- b2995_mRNA_1 + 11 fmet_tRNA_met + 11 H2O + 11 rib_30_ini + 11 rib_50 -> 11 IF1_inact + 11 IF2-GDP + 11 IF3_inact + 11 H+ + 11 Phosphate + rib_ini_b2995_11. tl_ini_b2995_11_rib, no gene assigned.
- b2995_mRNA_1 + fmet_tRNA_met + H2O + rib_30_ini + rib_50 -> IF1_inact + IF2-GDP + IF3_inact + H+ + Phosphate + rib_ini_b2995_1. tl_ini_b2995_1_rib, no gene assigned.
- b2995_mRNA_1 + 23 fmet_tRNA_met + 23 H2O + 23 rib_30_ini + 23 rib_50 -> 23 IF1_inact + 23 IF2-GDP + 23 IF3_inact + 23 H+ + 23 Phosphate + rib_ini_b2995_23. tl_ini_b2995_23_rib, no gene assigned.
- b2996_mRNA -> b2996_mRNA_1. b2996_mRNA_CONV, no gene assigned.
- b2996_mRNA_1 + 19 fmet_tRNA_met + 19 H2O + 19 rib_30_ini + 19 rib_50 -> 19 IF1_inact + 19 IF2-GDP + 19 IF3_inact + 19 H+ + 19 Phosphate + rib_ini_b2996_19. tl_ini_b2996_19_rib, no gene assigned.
- b2996_mRNA_1 + fmet_tRNA_met + H2O + rib_30_ini + rib_50 -> IF1_inact + IF2-GDP + IF3_inact + H+ + Phosphate + rib_ini_b2996_1. tl_ini_b2996_1_rib, no gene assigned.
- b2996_mRNA_1 + 9 fmet_tRNA_met + 9 H2O + 9 rib_30_ini + 9 rib_50 -> 9 IF1_inact + 9 IF2-GDP + 9 IF3_inact + 9 H+ + 9 Phosphate + rib_ini_b2996_9. tl_ini_b2996_9_rib, no gene assigned.
- b2997_mRNA -> b2997_mRNA_1. b2997_mRNA_CONV, no gene assigned.
- b2997_mRNA_1 + 10 fmet_tRNA_met + 10 H2O + 10 rib_30_ini + 10 rib_50 -> 10 IF1_inact + 10 IF2-GDP + 10 IF3_inact + 10 H+ + 10 Phosphate + rib_ini_b2997_10. tl_ini_b2997_10_rib, no gene assigned.
- b2997_mRNA_1 + fmet_tRNA_met + H2O + rib_30_ini + rib_50 -> IF1_inact + IF2-GDP + IF3_inact + H+ + Phosphate + rib_ini_b2997_1. tl_ini_b2997_1_rib, no gene assigned.
- b2997_mRNA_1 + 21 fmet_tRNA_met + 21 H2O + 21 rib_30_ini + 21 rib_50 -> 21 IF1_inact + 21 IF2-GDP + 21 IF3_inact + 21 H+ + 21 Phosphate + rib_ini_b2997_21. tl_ini_b2997_21_rib, no gene assigned.
- RNAP_54 + TU461_DNA_act + 4 ATP C10H12N5O13P3 + 3 CTP C9H12N3O14P3 + 4 GTP C10H12N5O14P3 + 5 UTP C9H11N2O15P3 -> RpoN_mono_inact + 15 Diphosphate + transcr_ini_TU461_cplx. tscr_ini_TU461, no gene assigned.
- GreA_mono + GreB_mono + Mfd_mono + NusA_mono + NusG_mono + Rho_hexa + RpoZ_mono + transcr_ini_TU461_cplx <-> transcr_elo_TU461_cplx. tscr_elo_TU461_ini_rho_dep, no gene assigned.
- 503 ATP C10H12N5O13P3 + 602 CTP C9H12N3O14P3 + 748 GTP C10H12N5O14P3 + 3 H2O + transcr_elo_TU461_cplx + 513 UTP C9H11N2O15P3 -> GreA_mono_inact + GreB_mono_inact + Mfd_mono_inact + NusA_mono_inact + NusG_mono_inact + Rho_hexa_inact + RpoZ_mono_inact + TU461_DNA_neu + TU461_mRNA + 3 ADP C10H12N5O10P2 + 3 H+ + hRNAP_inact + 3 Phosphate + 2363 Diphosphate. tscr_elo_term_TU461_rho_dep, no gene assigned.
- TU461_DNA_neu -> TU461_DNA_act. TU461_DNA_act_bind, no gene assigned.
- RNase_III_dim + TU461_mRNA <-> TU461_mRNA_cleav_cplx. TU461_cleavage_cplx, no gene assigned.
- TU461_mRNA_cleav_cplx + 10 H2O -> RNase_III_dim_inact + 4 AMP C10H12N5O7P + b1189_v1_mRNA + b1190_v1_mRNA + CMP C9H12N3O8P + 4 GMP C10H12N5O8P + 10 H+. TU461_cleavage, no gene assigned.
- b1189_v1_mRNA -> b1189_mRNA_1. b1189_v1_mRNA_CONV, no gene assigned.
- b1189_mRNA_1 + 12 fmet_tRNA_met + 12 H2O + 12 rib_30_ini + 12 rib_50 -> 12 IF1_inact + 12 IF2-GDP + 12 IF3_inact + 12 H+ + 12 Phosphate + rib_ini_b1189_12. tl_ini_b1189_12_rib, no gene assigned.
- b1189_mRNA_1 + fmet_tRNA_met + H2O + rib_30_ini + rib_50 -> IF1_inact + IF2-GDP + IF3_inact + H+ + Phosphate + rib_ini_b1189_1. tl_ini_b1189_1_rib, no gene assigned.
- b1189_mRNA_1 + 25 fmet_tRNA_met + 25 H2O + 25 rib_30_ini + 25 rib_50 -> 25 IF1_inact + 25 IF2-GDP + 25 IF3_inact + 25 H+ + 25 Phosphate + rib_ini_b1189_25. tl_ini_b1189_25_rib, no gene assigned.
- b1190_v1_mRNA -> b1190_mRNA_1. b1190_v1_mRNA_CONV, no gene assigned.
- b1190_mRNA_1 + 10 fmet_tRNA_met + 10 H2O + 10 rib_30_ini + 10 rib_50 -> 10 IF1_inact + 10 IF2-GDP + 10 IF3_inact + 10 H+ + 10 Phosphate + rib_ini_b1190_10. tl_ini_b1190_10_rib, no gene assigned.
- b1190_mRNA_1 + fmet_tRNA_met + H2O + rib_30_ini + rib_50 -> IF1_inact + IF2-GDP + IF3_inact + H+ + Phosphate + rib_ini_b1190_1. tl_ini_b1190_1_rib, no gene assigned.
- b1190_mRNA_1 + 20 fmet_tRNA_met + 20 H2O + 20 rib_30_ini + 20 rib_50 -> 20 IF1_inact + 20 IF2-GDP + 20 IF3_inact + 20 H+ + 20 Phosphate + rib_ini_b1190_20. tl_ini_b1190_20_rib, no gene assigned.
- RNAP_54 + TU701_DNA_act + 7 ATP C10H12N5O13P3 + CTP C9H12N3O14P3 + 3 GTP C10H12N5O14P3 + 5 UTP C9H11N2O15P3 -> RpoN_mono_inact + 15 Diphosphate + transcr_ini_TU701_cplx. tscr_ini_TU701, no gene assigned.
- GreA_mono + GreB_mono + Mfd_mono + NusA_mono + NusG_mono + Rho_hexa + RpoZ_mono + transcr_ini_TU701_cplx <-> transcr_elo_TU701_cplx. tscr_elo_TU701_ini_rho_dep, no gene assigned.
- 779 ATP C10H12N5O13P3 + 853 CTP C9H12N3O14P3 + 900 GTP C10H12N5O14P3 + 3 H2O + transcr_elo_TU701_cplx + 765 UTP C9H11N2O15P3 -> GreA_mono_inact + GreB_mono_inact + Mfd_mono_inact + NusA_mono_inact + NusG_mono_inact + Rho_hexa_inact + RpoZ_mono_inact + TU701_DNA_neu + TU701_mRNA + 3 ADP C10H12N5O10P2 + 3 H+ + hRNAP_inact + 3 Phosphate + 3294 Diphosphate. tscr_elo_term_TU701_rho_dep, no gene assigned.
- TU701_DNA_neu -> TU701_DNA_act. TU701_DNA_act_bind, no gene assigned.
- RNase_III_dim + TU701_mRNA <-> TU701_mRNA_cleav_cplx. TU701_cleavage_cplx, no gene assigned.
- TU701_mRNA_cleav_cplx + 59 H2O -> RNase_III_dim_inact + 17 AMP C10H12N5O7P + b2677_v2_mRNA + b2678_v2_mRNA + b2679_v2_mRNA + 18 CMP C9H12N3O8P + 12 GMP C10H12N5O8P + 59 H+ + 10 UMP C9H11N2O9P. TU701_cleavage, no gene assigned.
- b2677_v2_mRNA -> b2677_mRNA_1. b2677_v2_mRNA_CONV, no gene assigned.
- b2677_mRNA_1 + 11 fmet_tRNA_met + 11 H2O + 11 rib_30_ini + 11 rib_50 -> 11 IF1_inact + 11 IF2-GDP + 11 IF3_inact + 11 H+ + 11 Phosphate + rib_ini_b2677_11. tl_ini_b2677_11_rib, no gene assigned.
- b2677_mRNA_1 + fmet_tRNA_met + H2O + rib_30_ini + rib_50 -> IF1_inact + IF2-GDP + IF3_inact + H+ + Phosphate + rib_ini_b2677_1. tl_ini_b2677_1_rib, no gene assigned.
- b2677_mRNA_1 + 23 fmet_tRNA_met + 23 H2O + 23 rib_30_ini + 23 rib_50 -> 23 IF1_inact + 23 IF2-GDP + 23 IF3_inact + 23 H+ + 23 Phosphate + rib_ini_b2677_23. tl_ini_b2677_23_rib, no gene assigned.
- b2678_v2_mRNA -> b2678_mRNA_1. b2678_v2_mRNA_CONV, no gene assigned.
- b2678_mRNA_1 + 10 fmet_tRNA_met + 10 H2O + 10 rib_30_ini + 10 rib_50 -> 10 IF1_inact + 10 IF2-GDP + 10 IF3_inact + 10 H+ + 10 Phosphate + rib_ini_b2678_10. tl_ini_b2678_10_rib, no gene assigned.
- b2678_mRNA_1 + fmet_tRNA_met + H2O + rib_30_ini + rib_50 -> IF1_inact + IF2-GDP + IF3_inact + H+ + Phosphate + rib_ini_b2678_1. tl_ini_b2678_1_rib, no gene assigned.
- b2678_mRNA_1 + 20 fmet_tRNA_met + 20 H2O + 20 rib_30_ini + 20 rib_50 -> 20 IF1_inact + 20 IF2-GDP + 20 IF3_inact + 20 H+ + 20 Phosphate + rib_ini_b2678_20. tl_ini_b2678_20_rib, no gene assigned.
- b2679_v2_mRNA -> b2679_mRNA_1. b2679_v2_mRNA_CONV, no gene assigned.
- b2679_mRNA_1 + 19 fmet_tRNA_met + 19 H2O + 19 rib_30_ini + 19 rib_50 -> 19 IF1_inact + 19 IF2-GDP + 19 IF3_inact + 19 H+ + 19 Phosphate + rib_ini_b2679_19. tl_ini_b2679_19_rib, no gene assigned.
- b2679_mRNA_1 + fmet_tRNA_met + H2O + rib_30_ini + rib_50 -> IF1_inact + IF2-GDP + IF3_inact + H+ + Phosphate + rib_ini_b2679_1. tl_ini_b2679_1_rib, no gene assigned.
- b2679_mRNA_1 + 9 fmet_tRNA_met + 9 H2O + 9 rib_30_ini + 9 rib_50 -> 9 IF1_inact + 9 IF2-GDP + 9 IF3_inact + 9 H+ + 9 Phosphate + rib_ini_b2679_9. tl_ini_b2679_9_rib, no gene assigned.